One subsystem of Path2Models BMID000000141744, a genome-scale metabolic model of Desulfarculus baarsii (strain ATCC 33931 / DSM 2075 / VKM B-1802 / 2st14): 30 reactions and 46 genes.
The model assigns no subsystems; reactions are grouped by the KEGG pathway of their KEGG reaction, so a group may be only a fragment of its pathway. Arrows are two-way because the pipeline did not curate directions.

reaction | equation | compartment | EC | gene rule | PMID
Ectoine hydro-lyase | H2O + ectoine zwitterion <=> N(4)-acetyl-L-2,4-diaminobutyric acid zwitterion | intracellular | 4.2.1.108 | Deba_1356 or MetaCyc_GH2J_1380_MONOMER | -
L-2,4-diaminobutyrate acetyltransferase | H(+) + CoA + N(4)-acetyl-L-2,4-diaminobutyric acid zwitterion <=> acetyl-CoA(4-) + L-2,4-diazaniumylbutyrate | intracellular | 2.3.1.178 | Deba_1358 or MetaCyc_GH2J_1382_MONOMER | -
L-2,4-diaminobutyrate:2-oxoglutarate 4-aminotransferase | 2-oxoglutarate + L-2,4-diazaniumylbutyrate <=> L-aspartate 4-semialdehyde + L-glutamate | intracellular | 2.6.1.-, 2.6.1.76 | Deba_1357 or MetaCyc_GH2J_1381_MONOMER | -
L-Aspartate-4-semialdehyde:NADP+ oxidoreductase (phosphorylating) | H(+) + 4-phosphonato-L-aspartic acid(2-) + NADPH <=> L-aspartate 4-semialdehyde + NADP(+) + phosphate | intracellular | 1.2.1.11 | Deba_0754 or MetaCyc_GH2J_769_MONOMER | -
L-Homoserine:NAD+ oxidoreductase | H(+) + NADH(2-) + L-aspartate 4-semialdehyde <=> L-homoserine zwitterion + NAD(+) | intracellular | 1.1.1.3 | Deba_1382 | -
L-homoserine:NADP+ oxidoreductase | H(+) + L-aspartate 4-semialdehyde + NADPH <=> L-homoserine zwitterion + NADP(+) | intracellular | 1.1.1.3 | Deba_1382 or MetaCyc_GH2J_1406_MONOMER | -
ATP:L-homoserine O-phosphotransferase | H(+) + O-phosphonato-L-homoserine(2-) + ADP <=> ATP + L-homoserine zwitterion | intracellular | 2.7.1.39 | - | -
D-Glycerate:NADP+ 2-oxidoreductase | H(+) + 3-hydroxypyruvate + NADPH <=> D-glycerate + NADP(+) | intracellular | 1.1.1.79, 1.1.1.81, 1.1.1.92 | Deba_0515 or MetaCyc_GH2J_528_MONOMER | -
D-Glycerate:NAD+ 2-oxidoreductase | H(+) + NADH(2-) + 3-hydroxypyruvate <=> D-glycerate + NAD(+) | intracellular | 1.1.1.26, 1.1.1.29, 1.1.1.79, 1.1.1.81 | Deba_0515 | -
ATP:(R)-glycerate 2-phosphotransferase | H(+) + 2-phospho-D-glycerate + ADP <=> D-glycerate + ATP | intracellular | 2.7.1.165, 2.7.1.31 | MetaCyc_GH2J_528_MONOMER | -
3-Phospho-D-glycerate:NAD+ 2-oxidoreductase | H(+) + NADH(2-) + 3-phospho-hydroxypyruvate <=> 3-phospho-D-glycerate + NAD(+) | intracellular | 1.1.1.95 | Deba_0722 or MetaCyc_GH2J_736_MONOMER | -
2-Phospho-D-glycerate 2,3-phosphomutase | 3-phospho-D-glycerate <=> 2-phospho-D-glycerate | intracellular | 5.4.2.1, 5.4.2.4 | Deba_0360 or Deba_0570 or Deba_1350 or Deba_1383 or Deba_1407 or Deba_2406 or MetaCyc_GH2J_371_MONOMER or MetaCyc_GH2J_1733_MONOMER or MetaCyc_GH2J_583_MONOMER or MetaCyc_GH2J_1374_MONOMER or MetaCyc_GH2J_1407_MONOMER or MetaCyc_GH2J_2443_MONOMER | -
dihydrolipoylprotein:NAD+ oxidoreductase | H(+) + NADH(2-) + lipoylprotein <=> dihydrolipoylprotein + NAD(+) | intracellular | 1.8.1.4 | Deba_2198 or Deba_2981 | -
S-aminomethyldihydrolipoylprotein:(6S)-tetrahydrofolate aminomethyltransferase (ammonia-forming) | NH4(+) + dihydrolipoylprotein + (6R)-5,10-methylenetetrahydrofolate <=> (6S)-5,6,7,8-tetrahydrofolate + S(8)-aminomethyldihydrolipoylprotein | intracellular | 2.1.2.10 | Deba_3071 | -
5,10-Methylenetetrahydrofolate:glycine hydroxymethyltransferase | (6R)-5,10-methylenetetrahydrofolate + H2O + glycine <=> L-serine + (6S)-5,6,7,8-tetrahydrofolate | intracellular | 2.1.2.1 | Deba_3071 or MetaCyc_GH2J_3124_MONOMER | -
CDP-diacylglycerol:L-serine 3-phosphatidyltransferase | H(+) + CMP + 3-sn-phosphatidyl-L-serine <=> a CDP-diacylglycerol + L-serine | intracellular | 2.7.8.8 | Deba_0752 or MetaCyc_GH2J_767_MONOMER | -
L-serine hydro-lyase [adding 1-C-(indol-3-yl)glycerol 3-phosphate; L-tryptophan and glyceraldehyde-3-phosphate-forming] | H2O + D-glyceraldehyde 3-phosphate + L-tryptophan zwitterion <=> L-serine + (1S,2R)-1-C-(indol-3-yl)glycerol 3-phosphate(2-) | intracellular | 4.2.1.20 | Deba_0300 or Deba_0632 or Deba_0633 or MetaCyc_GH2J_310_MONOMER or MetaCyc_GH2J_645_MONOMER or MetaCyc_GH2J_646_MONOMER | -
L-Serine:glyoxylate aminotransferase | L-serine + glyoxylate <=> glycine + 3-hydroxypyruvate | intracellular | 2.6.1.45 | Deba_3071 or MetaCyc_GH2J_735_MONOMER | -
sarcosine:oxygen oxidoreductase (demethylating) | H2O + sarcosine + dioxygen <=> hydrogen peroxide + glycine + formaldehyde | intracellular | 1.5.3.1 | - | -
O-phospho-L-serine phosphohydrolase | H2O + O-phospho-L-serine <=> L-serine + phosphate | intracellular | 3.1.3.2, 3.1.3.26, 3.1.3.3, 3.1.3.8 | - | -
L-serine hydro-lyase (adding homocysteine; L-cystathionine-forming) | H2O + L-cystathionine dizwitterion <=> homocysteine zwitterion + L-serine | intracellular | 4.2.1.22 | MetaCyc_GH2J_3316_MONOMER | -
Trimethylaminoacetate:L-homosysteine S-methyltransferase | homocysteine zwitterion + betaine <=> N,N-dimethylglycine zwitterion + L-methionine zwitterion | intracellular | 2.1.1.5 | Deba_1649 | -
L-threonine:NAD+ oxidoreductase | 2 H(+) + NADH(2-) + L-2-amino-3-oxobutanoate <=> L-threonine zwitterion + NAD(+) | intracellular | 1.1.1.103 | MetaCyc_GH2J_3028_MONOMER | -
O-phospho-L-homoserine phosphate-lyase (adding water;L-threonine-forming) | O-phosphonato-L-homoserine(2-) + H2O <=> L-threonine zwitterion + phosphate | intracellular | 4.2.3.1, 4.2.99.2 | Deba_1359 or MetaCyc_GH2J_1383_MONOMER | -
L-threonine ammonia-lyase (2-oxobutanoate-forming) | NH4(+) + 2-oxobutanoate <=> L-threonine zwitterion | intracellular | 4.3.1.19 | - | -
3-Phosphoserine:2-oxoglutarate aminotransferase | 2-oxoglutarate + O-phospho-L-serine <=> 3-phospho-hydroxypyruvate + L-glutamate | intracellular | 2.6.1.52 | MetaCyc_GH2J_735_MONOMER | -
ATP:L-aspartate 4-phosphotransferase | ATP + L-aspartate(1-) <=> 4-phosphonato-L-aspartic acid(2-) + ADP | intracellular | 2.7.2.4 | Deba_0944 or MetaCyc_GH2J_962_MONOMER | -
Creatine amidinohydrolase | H2O + creatine zwitterion <=> urea + sarcosine | intracellular | 3.5.3.3 | - | -
L-cystathionine cysteine-lyase (deaminating; 2-oxobutanoate-forming) | H2O + L-cystathionine dizwitterion <=> NH4(+) + 2-oxobutanoate + L-cysteine zwitterion | intracellular | 4.4.1.1 | MetaCyc_GH2J_3316_MONOMER | -
aminoacetone:oxygen oxidoreductase(deaminating) | NH4(+) + hydrogen peroxide + methylglyoxal <=> ammonioacetone + H2O + dioxygen | intracellular | 1.4.3.21, 1.4.3.4 | - | -

Genes: Deba_0360, Deba_0570, Deba_1350, Deba_1383, Deba_1407, Deba_2406, MetaCyc_GH2J_371_MONOMER, MetaCyc_GH2J_1733_MONOMER, MetaCyc_GH2J_583_MONOMER, MetaCyc_GH2J_1374_MONOMER, MetaCyc_GH2J_1407_MONOMER, MetaCyc_GH2J_2443_MONOMER, Deba_1356, MetaCyc_GH2J_1380_MONOMER, Deba_1358, MetaCyc_GH2J_1382_MONOMER, Deba_1357, MetaCyc_GH2J_1381_MONOMER, Deba_0722, MetaCyc_GH2J_736_MONOMER, Deba_0944, MetaCyc_GH2J_962_MONOMER, Deba_3071, MetaCyc_GH2J_3124_MONOMER, Deba_1359, MetaCyc_GH2J_1383_MONOMER, Deba_0754, MetaCyc_GH2J_769_MONOMER, Deba_1382, MetaCyc_GH2J_1406_MONOMER, Deba_0515, MetaCyc_GH2J_528_MONOMER, Deba_2198, Deba_2981, Deba_0752, MetaCyc_GH2J_767_MONOMER, Deba_0300, Deba_0632, Deba_0633, MetaCyc_GH2J_310_MONOMER, MetaCyc_GH2J_645_MONOMER, MetaCyc_GH2J_646_MONOMER, Deba_1649, MetaCyc_GH2J_735_MONOMER, MetaCyc_GH2J_3316_MONOMER, MetaCyc_GH2J_3028_MONOMER

Subsystem: Glycine, serine and threonine metabolism